One subsystem of E. coli iAF1260 (cslavenc/allofbiologyateth), a genome-scale metabolic model of Escherichia coli str. K-12 substr. MG1655: 68 reactions and 47 genes.

- Undecaprenyl-diphospho N-acetylglucosamine-N-acetylmannosaminuronate-N-acetamido-4,6-dideoxy-D-galactose [cytosol] → Undecaprenyl-diphospho N-acetylglucosamine-N-acetylmannosaminuronate-N-acetamido-4,6-dideoxy-D-galactose [periplasm]. enterobacterial common antigen transferase (flippase, cytoplasm to periplasm), encoded by wzxE [b3792].
- 2 Undecaprenyl-diphospho N-acetylglucosamine-N-acetylmannosaminuronate-N-acetamido-4,6-dideoxy-D-galactose → (enterobacterial common antigen)x2 undecaprenyl-diphosphate + H+ + Undecaprenyl diphosphate in the periplasm. enterobacterial common antigen polymerase (periplasm), encoded by (wzyE [b3793]) and (wzzE [b3785]).
- (enterobacterial common antigen)x2 undecaprenyl-diphosphate + Undecaprenyl-diphospho N-acetylglucosamine-N-acetylmannosaminuronate-N-acetamido-4,6-dideoxy-D-galactose → (enterobacterial common antigen)x3 undecaprenyl-diphosphate + H+ + Undecaprenyl diphosphate in the periplasm. enterobacterial common antigen polymerase (periplasm), encoded by (wzyE [b3793]) and (wzzE [b3785]).
- (enterobacterial common antigen)x3 undecaprenyl-diphosphate + Undecaprenyl-diphospho N-acetylglucosamine-N-acetylmannosaminuronate-N-acetamido-4,6-dideoxy-D-galactose → (enterobacterial common antigen)x4 undecaprenyl-diphosphate + H+ + Undecaprenyl diphosphate in the periplasm. enterobacterial common antigen polymerase (periplasm), encoded by (wzyE [b3793]) and (wzzE [b3785]).
- core oligosaccharide lipid A + (enterobacterial common antigen)x4 undecaprenyl-diphosphate → (enterobacterial common antigen)x4 core oligosaccharide lipid A + H+ + Undecaprenyl diphosphate in the periplasm. enterobacterial common antigen (x4) O-antigen ligase (periplasm), encoded by waaL [b3622].
- (enterobacterial common antigen)x4 core oligosaccharide lipid A [periplasm] → (enterobacterial common antigen)x4 core oligosaccharide lipid A [extraorganism]. enterobacterial common antigen (x4) core oligosaccharide lipid A transport (periplasm to extracellular), no gene assigned.
- D-Arabinose 5-phosphate + H2O + Phosphoenolpyruvate → 3-Deoxy-D-manno-octulosonate 8-phosphate + Phosphate in the cytosol. _3-deoxy -D-manno-octulosonic -acid 8-phosphate synthase (EC 4.1.2.16), encoded by kdsA [b1215].
- H2O + 3-Deoxy-D-manno-octulosonate 8-phosphate → 3-Deoxy-D-manno-2-octulosonate + Phosphate in the cytosol. _3-deoxy-manno-octulosonate-8-phosphatase (EC 3.1.3.45), encoded by kdsC [b3198].
- CTP + 3-Deoxy-D-manno-2-octulosonate → CMP-3-deoxy-D-manno-octulosonate + Diphosphate in the cytosol. _3-deoxy-manno-octulosonate cytidylyltransferase (EC 2.7.7.38), encoded by kdsB [b0918].
- CMP-3-deoxy-D-manno-octulosonate + 2,3,2'3'-Tetrakis(beta-hydroxymyristoyl)-D-glucosaminyl-1,6-beta-D-glucosamine 1,4'-bisphosphate → CMP + H+ + KDO-lipid IV(A) in the cytosol. _3-deoxy-D-manno-octulosonic acid transferase (EC 2.4.99.12), encoded by waaA [b3633].
- CMP-3-deoxy-D-manno-octulosonate + KDO-lipid IV(A) → CMP + H+ + KDO(2)-lipid IV(A) in the cytosol. _3-deoxy-D-manno-octulosonic acid transferase (EC 2.4.99.13), encoded by waaA [b3633].
- Dodecanoyl-ACP (n-C12:0ACP) + KDO(2)-lipid IV(A) → acyl carrier protein + KDO(2)-lipid IV(A) with laurate in the cytosol. Endotoxin Synthesis (lauroyl transferase) (EC 2.3.1.241), encoded by lpxL [b1054].
- (R)-3-Hydroxytetradecanoyl-[acyl-carrier protein] + UDP-N-acetyl-D-glucosamine ⇌ acyl carrier protein + UDP-3-O-(3-hydroxytetradecanoyl)-N-acetylglucosamine in the cytosol. UDP-N-acetylglucosamine acyltransferase (EC 2.3.1.129), encoded by (acpP [b1094]) and (lpxA [b0181]).
- H2O + UDP-3-O-(3-hydroxytetradecanoyl)-N-acetylglucosamine → Acetate + UDP-3-O-(3-hydroxytetradecanoyl)-D-glucosamine in the cytosol. UDP-3-O-acetylglucosamine deacetylase (EC 3.5.1.108), encoded by lpxC [b0096].
- (R)-3-Hydroxytetradecanoyl-[acyl-carrier protein] + UDP-3-O-(3-hydroxytetradecanoyl)-D-glucosamine → acyl carrier protein + H+ + UDP-2,3-bis(3-hydroxytetradecanoyl)glucosamine in the cytosol. UDP-3-O-(3-hydroxymyristoyl)glucosamine acyltransferase (EC 2.3.1.191), encoded by lpxD [b0179].
- 2,3-Bis(3-hydroxytetradecanoyl)-beta-D-glucosaminyl 1-phosphate + UDP-2,3-bis(3-hydroxytetradecanoyl)glucosamine → H+ + Lipid A Disaccharide + UDP in the cytosol. Lipid A disaccaride synthase (EC 2.4.1.182), encoded by lpxB [b0182].
- ATP + Lipid A Disaccharide → ADP + H+ + 2,3,2'3'-Tetrakis(beta-hydroxymyristoyl)-D-glucosaminyl-1,6-beta-D-glucosamine 1,4'-bisphosphate in the cytosol. Tetraacyldisaccharide 4'kinase (EC 2.7.1.130), encoded by lpxK [b0915].
- H2O + UDP-2,3-bis(3-hydroxytetradecanoyl)glucosamine → 2 H+ + 2,3-Bis(3-hydroxytetradecanoyl)-beta-D-glucosaminyl 1-phosphate + UMP in the cytosol. UDP-sugar hydrolase (EC 3.6.1.54), encoded by lpxH [b0524].
- KDO(2)-lipid IV(A) with laurate + Myristoyl-ACP (n-C14:0ACP) → acyl carrier protein + KDO(2)-lipid (A) in the cytosol. Endotoxin Synthesis (myristoyl transferase) (EC 2.3.1.243), encoded by lpxM [b1855].
- ADP-L-glycero-D-manno-heptose + KDO(2)-lipid (A) → ADP + H+ + heptosyl-kdo2-lipidA in the cytosol. heptosyltransferase I (LPS core synthesis) (EC 2.4), encoded by waaC [b3621].
- ADP-L-glycero-D-manno-heptose + heptosyl-kdo2-lipidA → ADP + H+ + heptosyl-heptosyl-kdo2-lipidA in the cytosol. heptosyltransferase II (LPS core synthesis) (EC 2), encoded by waaF [b3620].
- ATP + heptosyl-heptosyl-kdo2-lipidA → ADP + H+ + phospho-heptosyl-heptosyl-kdo2-lipidA in the cytosol. LPS heptose kinase I (LPS core synthesis), encoded by waaP [b3630].
- ADP-L-glycero-D-manno-heptose + phospho-heptosyl-heptosyl-kdo2-lipidA → ADP + H+ + heptosyl-phospho-heptosyl-heptosyl-kdo2-lipidA in the cytosol. heptosyltransferase III (LPS core synthesis), encoded by waaQ [b3632].
- ATP + heptosyl-phospho-heptosyl-heptosyl-kdo2-lipidA → ADP + H+ + phospho-heptosyl-phospho-heptosyl-heptosyl-kdo2-lipidA in the cytosol. LPS heptose kinase II (LPS core synthesis), encoded by waaY [b3625].
- CMP-3-deoxy-D-manno-octulosonate + phospho-heptosyl-phospho-heptosyl-heptosyl-kdo2-lipidA → CMP + H+ + kdo-phospho-heptosyl-phospho-heptosyl-heptosyl-kdo2-lipidA in the cytosol. _3-deoxy-D-manno-octulosonic acid transferase III (LPS core biosynthesis), encoded by waaZ [b3624].
- dTDP-L-rhamnose + kdo-phospho-heptosyl-phospho-heptosyl-heptosyl-kdo2-lipidA → dTDP + H+ + inner core oligosaccharide lipid A (E coli) in the cytosol. rhamnosyltransferase I (LPS core biosynthesis), encoded by waaS [b3629].
- inner core oligosaccharide lipid A (E coli) + UDPglucose → glucosyl-inner core oligosaccharide lipid A + H+ + UDP in the cytosol. glucosyltransferase I (LPS core synthesis), encoded by waaG [b3631].
- glucosyl-inner core oligosaccharide lipid A + UDPglucose → galactosyl-glucosyl-inner core oligosaccharide lipid A + H+ + UDP in the cytosol. galactosyltransferase I (LPS core synthesis), encoded by waaB [b3628].
- galactosyl-glucosyl-inner core oligosaccharide lipid A + UDPglucose → glucosyl-galactosyl-glucosyl-inner core oligosaccharide lipid A + H+ + UDP in the cytosol. glucosyltransferase II (LPS core synthesis), encoded by waaO [b3627].
- glucosyl-galactosyl-glucosyl-inner core oligosaccharide lipid A + UDPglucose → glucosyl-glucosyl-galactosyl-glucosyl-inner core oligosaccharide lipid A + H+ + UDP in the cytosol. glucosyltransferase III (LPS core synthesis), encoded by waaJ [b3626].
- ADP-L-glycero-D-manno-heptose + glucosyl-glucosyl-galactosyl-glucosyl-inner core oligosaccharide lipid A → ADP + core oligosaccharide lipid A + H+ in the cytosol. heptosyltransferase IV (LPS core synthesis) (EC 2.4.1.56), encoded by waaU [b3623].
- ATP [cytosol] + core oligosaccharide lipid A [cytosol] + H2O [cytosol] → ADP [cytosol] + core oligosaccharide lipid A [periplasm] + H+ [cytosol] + Phosphate [cytosol]. core oligosaccharide lipid A transport via ABC system (periplasm), encoded by msbA [b0914].
- core oligosaccharide lipid A [periplasm] → core oligosaccharide lipid A [extraorganism]. core oligosaccharide lipid A transport via vector (periplasm to extracellular), no gene assigned.
- core oligosaccharide lipid A + H+ + Hexadecanoate (n-C16:0) → H2O + hepta-acylated core oligosaccharide lipid A (E. coli) in the extraorganism. core oligosaccharide lipid A:hexadecanoate transferase (n-C16:0) (extracellular membrane), encoded by pagP [b0622].
- core oligosaccharide lipid A + undecaprenyl phosphate-4-amino-4-deoxy-L-arabinose → 4-Amino-4-deoxy-L-arabinose modified core oligosaccharide lipid A + Undecaprenyl phosphate in the periplasm. _4-amino-4-deoxy-L-arabinotransferase (LPS lipid A modification, periplasmic face of membrane)), encoded by arnT [b2257].
- 4-Amino-4-deoxy-L-arabinose modified core oligosaccharide lipid A [periplasm] → 4-Amino-4-deoxy-L-arabinose modified core oligosaccharide lipid A [extraorganism]. arabinose modified core oligosaccharide lipid A transport via vector (periplasm to extracellular), no gene assigned.
- Undecaprenyl phosphate [periplasm] → Undecaprenyl phosphate [cytosol]. undecaprenyl phosphate transport (cytoplasm to periplasm), no gene assigned.
- Undecaprenyl phosphate + uridine 5''-diphospho-{beta}-4-deoxy-4-formamido-L-arabinose → undecaprenyl phosphate-4-amino-4-formyl-L-arabinose + UDP in the cytosol. undecaprenyl phosphate-L-Ara4FN transferase, encoded by arnC [b2254].
- H2O + undecaprenyl phosphate-4-amino-4-formyl-L-arabinose → Formate + undecaprenyl phosphate-4-amino-4-deoxy-L-arabinose in the cytosol. undecaprenyl phosphate-L-Ara4FN formylase, no gene assigned.
- undecaprenyl phosphate-4-amino-4-deoxy-L-arabinose [cytosol] → undecaprenyl phosphate-4-amino-4-deoxy-L-arabinose [periplasm]. transport (cytoplasm to periplasm), no gene assigned.
- core oligosaccharide lipid A + (O16 antigen)x4 undecaprenyl diphosphate → H+ + (O16 antigen)x4 core oligosaccharide lipid A + Undecaprenyl diphosphate in the periplasm. O16 anitgen (x4) ligase (periplasm), encoded by waaL [b3622].
- (O16 antigen)x4 core oligosaccharide lipid A [periplasm] → (O16 antigen)x4 core oligosaccharide lipid A [extraorganism]. O16 antigen (x4) core oligosaccharide lipid A transport (periplasm to extracellular), no gene assigned.
- ATP [cytosol] + H2O [cytosol] + KDO(2)-lipid (A) [cytosol] → ADP [cytosol] + H+ [cytosol] + KDO(2)-lipid (A) [periplasm] + Phosphate [cytosol]. lipid A transport via ABC system (periplasm), encoded by msbA [b0914].
- KDO(2)-lipid (A) [periplasm] → KDO(2)-lipid (A) [extraorganism]. lipid A transport via vector (periplasm to extracellular), no gene assigned.
- H+ + Hexadecanoate (n-C16:0) + KDO(2)-lipid (A) → H2O + hepta-acylated KDO(2)-lipid (A) in the extraorganism. Lipid A:hexadecanoate transferase (n-C16:0) (extracellular membrane), encoded by pagP [b0622].
- KDO(2)-lipid (A) + phosphatidylethanolamine (dihexadec-9enoyl, n-C16:1) → 1,2-Diacyl-sn-glycerol (dihexadec-9-enoyl, n-C16:1) + phosphoethanolamine KDO(2)-lipid (A) in the periplasm. phosphoethanolamine transferase (c-C16:1), encoded by eptB [b3546].
- phosphoethanolamine KDO(2)-lipid (A) [periplasm] → phosphoethanolamine KDO(2)-lipid (A) [extraorganism]. phosphoethanolamine lipid A transport via vector (periplasm to extracellular), no gene assigned.
- KDO(2)-lipid (A) + phosphatidylethanolamine (dioctadec-11-enoyl, n-C18:1) → 1,2-Diacyl-sn-glycerol (dioctadec-11-enoyl, n-C18:1) + phosphoethanolamine KDO(2)-lipid (A) in the periplasm. phosphoethanolamine transferase (c-C16:1), encoded by eptB [b3546].
- cis-hexadec-9-enoyl-[acyl-carrier protein] (n-C16:1) + KDO(2)-lipid IV(A) → acyl carrier protein + KDO(2)-lipid IV(A) with palmitoleoyl in the cytosol. Endotoxin Synthesis (palmitoleoyl ACP), encoded by lpxP [b2378].
- KDO(2)-lipid IV(A) with palmitoleoyl + Myristoyl-ACP (n-C14:0ACP) → acyl carrier protein + cold adapted KDO(2)-lipid (A) in the cytosol. Endotoxin Synthesis (myristoyl transferase), encoded by lpxM [b1855].
- ATP [cytosol] + H2O [cytosol] + cold adapted KDO(2)-lipid (A) [cytosol] → ADP [cytosol] + H+ [cytosol] + cold adapted KDO(2)-lipid (A) [periplasm] + Phosphate [cytosol]. lipid (cold) A transport via ABC system (periplasm), encoded by msbA [b0914].
- cold adapted KDO(2)-lipid (A) [periplasm] → cold adapted KDO(2)-lipid (A) [extraorganism]. cold lipid A transport via vector (periplasm to extracellular), no gene assigned.
- Acetyl-CoA + rhamanosyl-N-acetylglucosamyl-undecaprenyl diphosphate → O-acetyl-rhamanosyl-N-acetylglucosamyl-undecaprenyl diphosphate + CoA in the cytosol. rhamanosyl-N-acetylglucosamyl-undecaprenyl diphosphate O-acetyltransferase (LPS O16 antigen biosynthesis), encoded by wbbJ [b2033].
- O-acetyl-rhamanosyl-N-acetylglucosamyl-undecaprenyl diphosphate + UDPglucose → glucosyl-O-acetyl-rhamanosyl-N-acetylglucosamyl-undecaprenyl diphosphate + H+ + UDP in the cytosol. glucosyltransferase I (LPS O16 antigen biosynthesis), encoded by wbbK [b2032].
- glucosyl-O-acetyl-rhamanosyl-N-acetylglucosamyl-undecaprenyl diphosphate + UDP-D-galacto-1,4-furanose → galactofuranosyl-glucosyl-O-acetyl-rhamanosyl-N-acetylglucosamyl-undecaprenyl diphosphate + H+ + UDP in the cytosol. galactofuranosyltransferase (LPS O16 antigen biosynthesis), encoded by wbbI [b2034].
- galactofuranosyl-glucosyl-O-acetyl-rhamanosyl-N-acetylglucosamyl-undecaprenyl diphosphate + UDPglucose → H+ + O16 antigen undecaprenyl diphosphate + UDP in the cytosol. glucosyltransferase II (LPS O16 antigen biosynthesis), no gene assigned.
- O16 antigen undecaprenyl diphosphate [cytosol] → O16 antigen undecaprenyl diphosphate [periplasm]. O16 antigen (flippase, cytoplasm to periplasm), encoded by rfbX [b2037].
- 2 O16 antigen undecaprenyl diphosphate → H+ + (O16 antigen)x2 undecaprenyl diphosphate + Undecaprenyl diphosphate in the periplasm. O16 antigen polymerase (periplasm), encoded by (wzzB [b2027]) and (wbbH [b2035]).
- (O16 antigen)x2 undecaprenyl diphosphate + O16 antigen undecaprenyl diphosphate → H+ + (O16 antigen)x3 undecaprenyl diphosphate + Undecaprenyl diphosphate in the periplasm. O16 antigen polymerase (periplasm), encoded by (wzzB [b2027]) and (wbbH [b2035]).
- (O16 antigen)x3 undecaprenyl diphosphate + O16 antigen undecaprenyl diphosphate → H+ + (O16 antigen)x4 undecaprenyl diphosphate + Undecaprenyl diphosphate in the periplasm. O16 antigen polymerase (periplasm), encoded by (wzzB [b2027]) and (wbbH [b2035]).
- Sedoheptulose 7-phosphate → D-Glycero-D-manno-heptose 7-phosphate in the cytosol. sedoheptulose 7-phosphate isomerase (EC 5.3.1.28), encoded by gmhA [b0222].
- ATP + D-Glycero-D-manno-heptose 7-phosphate → ADP + D-Glycero-D-manno-heptose 1,7-bisphosphate + H+ in the cytosol. D-glycero-D-manno-heptose 7-phosphate kinase, encoded by hldE [b3052].
- D-Glycero-D-manno-heptose 1,7-bisphosphate + H2O → D-Glycero-D-manno-heptose 1-phosphate + Phosphate in the cytosol. D-glycero-D-manno-heptose 1,7-bisphosphate phosphatase, encoded by gmhB [b0200].
- ATP + D-Glycero-D-manno-heptose 1-phosphate + H+ → ADP-D-glycero-D-manno-heptose + Diphosphate in the cytosol. D-glycero-D-manno-hepose 1-phosphate adenyltransferase (EC 2.7.7.70), encoded by hldE [b3052].
- ADP-D-glycero-D-manno-heptose → ADP-L-glycero-D-manno-heptose in the cytosol. ADP-D-glycero-D-manno-heptose epimerase (EC 5.1.3.20), encoded by rfaD [b3619].
- NAD+ + UDP-D-glucuronate → CO2 + NADH + UDP-4-keto-pyranose in the cytosol. UDP-glucuronate C-4'' decarboxylase (EC 1.1.1.305), encoded by arnA [b2255].
- L-Glutamate + UDP-4-keto-pyranose ⇌ 2-Oxoglutarate + uridine 5''-diphospho-{beta}-4-deoxy-4-amino-L-arabinose in the cytosol. UDP-4''-ketopentose:UDP-4-amino-4-deoxy-L-arabinose aminotransferase (EC 2.6.1.87), encoded by arnB [b2253].
- 10-Formyltetrahydrofolate + uridine 5''-diphospho-{beta}-4-deoxy-4-amino-L-arabinose → H+ + 5,6,7,8-Tetrahydrofolate + uridine 5''-diphospho-{beta}-4-deoxy-4-formamido-L-arabinose in the cytosol. UDP-L-Ara4N formyltransferase (EC 2.1.2.13), encoded by arnA [b2255].

Genes: rfaD, msbA, waaL, wzyE, wzzE, wzxE, lpxL, lpxM, lpxP, waaB, waaG, waaO, waaJ, hldE, gmhB, waaP, waaY, waaC, waaF, waaQ, waaU, kdsB, kdsC, kdsA, arnT, pagP, lpxB, waaA, waaZ, wzzB, wbbH, wbbJ, rfbX, wbbI, wbbK, eptB, waaS, gmhA, lpxK, lpxD, acpP, lpxA, arnA, arnB, lpxC, arnC, lpxH

Subsystem: Lipopolysaccharide Biosynthesis / Recycling